Pathway: Nitrogen cycle - Sedimenticola thiotaurini
KEGG pathway seds01310
Organism: Sedimenticola thiotaurini (Prokaryotes > Bacteria > other Gammaproteobacteria > Sedimenticola)
Genes are placed on KEGG's reference pathway by orthology. The organism may not use every step.
Class: Pathway map

[Denitrification, nitrate => nitrogen (module M00529, complete in this genome)]
Step 1: Nitrate => Nitrite. Nitrite + Acceptor + H2O <=> Nitrate + Reduced acceptor (R00798, EC 1.7.99.-). Catalysed by nitrate reductase / nitrite oxidoreductase, alpha subunit: narZ (AAY24_06160); nitrate reductase / nitrite oxidoreductase, beta subunit: narH (AAY24_06165); nitrate reductase gamma subunit: narI (AAY24_06175); nitrate reductase (cytochrome): AAY24_05050; nitrate reductase (cytochrome), electron transfer subunit: AAY24_05035.
* Alternative to step 1: Nitrate => Nitrite. 2 Ferrocytochrome + Nitrate <=> 2 Ferricytochrome + Nitrite + H2O (R03071, EC 1.9.6.1). Catalysed by nitrate reductase (cytochrome): AAY24_05050.
Step 2: Nitrite => Nitric oxide. Nitric oxide + H2O + Ferricytochrome c <=> Nitrite + Ferrocytochrome c + H+ (R00783, EC 1.7.2.1). Catalysed by nitrite reductase (NO-forming) / hydroxylamine reductase: AAY24_00170, AAY24_08950. Alternatively: Nitric oxide + H2O + Oxidized azurin <=> Nitrite + Reduced azurin + H+ (R00785, EC 1.7.2.1). Catalysed by nitrite reductase (NO-forming) / hydroxylamine reductase: AAY24_00170, AAY24_08950.
Step 3: Nitric oxide => Nitrous oxide. 2 Nitric oxide + 2 Ferrocytochrome c + 2 H+ <=> Nitrous oxide + 2 Ferricytochrome c + H2O (R00294, EC 1.7.2.5). Catalysed by nitric oxide reductase subunit C: AAY24_08940, AAY24_09015; nitric oxide reductase subunit B: AAY24_08945, AAY24_09020.
Step 4: Nitrous oxide => Nitrogen. Nitrogen + 2 Ferricytochrome c + H2O <=> Nitrous oxide + 2 Ferrocytochrome c + 2 H+ (R02804, EC 1.7.2.4). Catalysed by nitrous-oxide reductase: AAY24_11260.

[Further reactions]
* Nitrogen => Ammonia. 16 ATP + Nitrogen + 8 Reduced ferredoxin + 8 H+ + 16 H2O <=> 16 Orthophosphate + 16 ADP + 8 Oxidized ferredoxin + 2 Ammonia + Hydrogen (R05185, EC 1.18.6.1). Catalysed by nitrogenase molybdenum-iron protein alpha chain: AAY24_16620; nitrogenase iron protein NifH: nifH (AAY24_16615); nitrogenase molybdenum-iron protein beta chain: AAY24_16625.
* Nitrate => Nitrite. Nitrate + Hydroquinone <=> Nitrite + Quinone + H2O (R09497, EC 1.7.5.1). Catalysed by nitrate reductase / nitrite oxidoreductase, alpha subunit: narZ; nitrate reductase / nitrite oxidoreductase, beta subunit: narH; nitrate reductase gamma subunit: narI.

[Modules complete in this genome]
* Denitrification, nitrate => nitrogen (M00529)
* Nitrogen fixation, nitrogen => ammonia (M00175)
